# Vancomycin resistance - Legionella pneumophila 2300/99 Alcoy (serogroup 1)
KEGG pathway lpa01502
Organism: Legionella pneumophila 2300/99 Alcoy (serogroup 1) (Prokaryotes > Bacteria > other Gammaproteobacteria > Legionella)
Projected from a reference pathway through KEGG orthologs, so not all of it need apply to this organism.
Class: Human Diseases > Drug resistance: antimicrobial

Genes
- lpa_03417: hypothetical protein [K08641; EC 3.4.13.22]
- ddpX (lpa_03780): D-alanyl-D-alanine dipeptidase [K08641; EC 3.4.13.22]
- ddpX (lpa_03568): D-alanyl-D-alanine dipeptidase [K08641; EC 3.4.13.22]
- ddlA (lpa_03822): D-alanine-D-alanine ligase [K01921; EC 6.3.2.4]
- alr (lpa_01141): alanine racemase [K01775; EC 5.1.1.1]
- murF (lpa_03831): UDP-N-acetylmuramoylalanyl-D-glutamyl-2,6-diaminopimelate--D-alanyl-D-alanine ligase [K01929; EC 6.3.2.10]
- lpa_03828: phospho-N-acetylmuramoyl-pentapeptide-transferase [K01000; EC 2.7.8.13]
- murG (lpa_01233): UDP-N-acetylglucosamine--N-acetylmuramyl-(pentapeptide) pyrophosphoryl-undecaprenol N-acetylglucosamine transferase [K02563; EC 2.4.1.227]
